Chloroalkane and chloroalkene degradation in Bacteroides uniformis CL03T12C37
Subsystem of 997890.6 (emmamglass/PATHGENN), a genome-scale metabolic model of Bacteroides uniformis CL03T12C37. It holds 5 reactions and 5 genes.
The model file names no subsystems; reactions are grouped by the subsystem or pathway that their identifiers have in BiGG, VMH, KEGG or MetaCyc, so a group may be only a fragment of its pathway.
Gene identifiers with a prefix, such as rob:CK5_16530, appear to be sequence matches in KEGG and can belong to other species.

- Ethyne + H2O + ATP + H+ + Reducedferredoxin ⇌ Ethylene + ADP + Phosphate + Oxidizedferredoxin in the cytosol. Reduced Ferredoxin:Acetylene Oxidoreductase (Atp-Hydrolysing) (EC 1.18.6.1), encoded by rob:CK5_16530 or kor:AWR26_13280 or mvn:Mevan_1152.
- cis-1,3-Dichloropropene + H2O ⇌ H+ + Cl- + cis-3-Chloro-2-propene-1-ol in the cytosol. cis-1,3-Dichloropropene chlorohydrolase (EC 3.8.1.5), encoded by dia:Dtpsy_1592.
- Dutch liquid + H2O ⇌ 2-Chloroethanol + H+ + Cl- in the cytosol. 1,2-Dichloroethane halidohydrolase (EC 3.8.1.5), encoded by dia:Dtpsy_1592.
- trans-1,3-Dichloropropene + H2O ⇌ trans-3-Chloro-2-propene-1-ol + H+ + Cl- in the cytosol. trans-1,3-Dichloropropene chlorohydrolase (EC 3.8.1.5), encoded by dia:Dtpsy_1592.
- cis-3-Chloro-2-propene-1-ol + NAD ⇌ cis-3-Chloroallyl aldehyde + NADH + H+ in the cytosol. cis-3-Chloro-2-propene-1-ol:NAD+ oxidoreductase (EC 1.1.1.1), encoded by bfr:BF1290.